One subsystem of Path2Models BMID000000142158, a genome-scale metabolic model of Meiothermus ruber (strain ATCC 35948 / DSM 1279 / VKM B-1258 / 21): 4 reactions and 2 genes.
The model assigns no subsystems; reactions are grouped by the KEGG pathway of their KEGG reaction, so a group may be only a fragment of its pathway. Arrows are two-way because the pipeline did not curate directions.

1. L-glutamate:NAD+ oxidoreductase (deaminating), EC 1.4.1.2, 1.4.1.3, 1.4.1.4
   H2O + NAD(+) + L-glutamate ⇌ H(+) + NADH(2-) + NH4(+) + 2-oxoglutarate  (intracellular)

2. L-Alanine:NAD+ oxidoreductase (deaminating), EC 1.4.1.1
   H2O + L-alanine zwitterion + NAD(+) ⇌ H(+) + NADH(2-) + NH4(+) + pyruvate  (intracellular)
   Genes: MetaCyc_GI6U_2794_MONOMER

3. acetyl-CoA:phosphate acetyltransferase, EC 2.3.1.8
   CoA + acetyl phosphate(2-) ⇌ acetyl-CoA(4-) + phosphate  (intracellular)

4. ATP:acetate phosphotransferase, EC 2.7.2.1, 2.7.2.15
   acetyl phosphate(2-) + ADP ⇌ acetate + ATP  (intracellular)
   Genes: MetaCyc_GI6U_1161_MONOMER

Genes: MetaCyc_GI6U_1161_MONOMER, MetaCyc_GI6U_2794_MONOMER

Subsystem: Taurine and hypotaurine metabolism